One subsystem of SRR9220790.asm1 (Gibbons-Lab/2021_microbiome_course_data), a genome-scale metabolic model of an organism or community that the file does not name: 5 reactions and 5 genes.
The model file names no subsystems; reactions are grouped by the subsystem or pathway that their identifiers have in BiGG, VMH, KEGG or MetaCyc, so a group may be only a fragment of its pathway.

reaction | equation | compartment | EC | gene rule | PMID
3  nucleotidase  guanosine 3  phosphate | Guanosine 3 phosphate + H2O <=> Guanosine + Phosphate | cytosol | 3.1.3.6 | k141_21_17 | -
Deoxycytidine kinase | ATP + Deoxycytidine => ADP + DCMP + H+ | cytosol | 2.7.1.145, 2.7.1.213, 2.7.1.74 | k141_198_25 | -
Phosphoribosylformylglycinamidine synthase | ATP + N2-Formyl-N1-(5-phospho-D-ribosyl)glycinamide + L-Glutamine + H2O => ADP + 2-(Formamido)-N1-(5-phospho-D-ribosyl)acetamidine + L-Glutamate + 2 H+ + Phosphate | cytosol | 6.3.5.3 | k141_253_38 | -
Phosphoribosylaminoimidazole synthetase | ATP + 2-(Formamido)-N1-(5-phospho-D-ribosyl)acetamidine => ADP + 5-amino-1-(5-phospho-D-ribosyl)imidazole + H+ + Phosphate | cytosol | 6.3.3.1 | k141_136_42 | -
Uricase | 2 H2O + O2 + Urate => Allantoin + CO2 + Hydrogen peroxide | cytosol | 1.7.3.3 | k141_140_72 | -

Subsystem: Nucleotides and nucleic acids